One subsystem of 1496.5983.PATRIC.KEGGprot.bhi (csbl/cdifficile_diet_interactions), a genome-scale metabolic model of an organism or community that the file does not name: 9 reactions and 23 genes.
The model file names no subsystems; reactions are grouped by the subsystem or pathway that their identifiers have in BiGG, VMH, KEGG or MetaCyc, so a group may be only a fragment of its pathway.
Gene identifiers with a prefix, such as cdf:CD630_11340, appear to be sequence matches in KEGG and can belong to other species.

reaction | equation | compartment | EC | gene rule | PMID
(R)-S-Lactoylglutathione methylglyoxal-lyase (isomerizing) | (R)-S-Lactoylglutathione ⇌ GSH + 2-Oxopropanal | cytosol | 4.4.1.5 | cdf:CD630_11340 or pdu:PDUR_27595 or efc:EFAU004_01644 or pdc:CDIF630_03933 | -
Glyoxalase Ii | H2O + (R)-S-Lactoylglutathione ⇌ GSH + H+ + D-Lactate | cytosol | 3.1.2.6 | roc:HF520_14930 or aaq:AOC05_04190 or mett:CIT01_07950 or dpi:BN4_11624 or asul:DFR86_10350 or cdf:CD630_27420 or ckl:CKL_3322 or cck:Ccar_10345 or haxi:HAALTHF_35130n | -
Lactate Racemase | L-Lactate ⇌ D-Lactate | cytosol | 5.1.2.1 | cdf:CD630_11700 | -
D-Lactate Dehydrogenase | NAD + D-Lactate ⇌ NADH + Pyruvate + H+ | cytosol | 1.1.1.28 | cdf:CD630_03940 | -
Pyruvate Formate Lyase | CoA + Pyruvate ⇌ Formate + Acetyl-CoA | cytosol | 2.3.1.54 | cazo:G3A45_10220 or pca:Pcar_1397 or cdf:CD630_07590 or ctae:BGI42_07810 | -
Ppdk | ATP + Phosphate + Pyruvate → PPi + AMP + Phosphoenolpyruvate + 2 H+ | cytosol | 2.7.9.1 | cdc:CD196_2254 | -
NTP:pyruvate O2-phosphotransferase | NTP + Pyruvate ⇌ NDP + Phosphoenolpyruvate + H+ | cytosol | 2.7.1.40 | cdc:CD196_3170 | -
'malic' enzyme | NAD + L-Malate ⇌ NADH + CO2 + Pyruvate | cytosol | 1.1.1.38, 1.1.1.39 | pdc:CDIF630_01141 | -
ATP:pyruvate, water phosphotransferase | H2O + ATP + Pyruvate → Phosphate + AMP + Phosphoenolpyruvate + 3 H+ | cytosol | 2.7.9.2 | bsu:BSU35190 | -

Subsystem: Pyruvate metabolism